Glyoxylate and dicarboxylate metabolism in Escherichia coli
Subsystem of 562.0 (lanl/friendlyNets), a genome-scale metabolic model of Escherichia coli. It holds 15 reactions and 23 genes.
The model file names no subsystems; reactions are grouped by the subsystem or pathway that their identifiers have in BiGG, VMH, KEGG or MetaCyc, so a group may be only a fragment of its pathway.

reaction | equation | compartment | EC | gene rule | PMID
rxn01280_c0: (R)-Glycerate:NAD+ oxidoreductase | NAD + Glycerate <=> Tartronate semialdehyde + NADH + H+ | cytosol | 1.1.1.60 | MCZ6948566.1 or MCZ6946751.1 | -
rxn01015_c0: hydroxypyruvate aldose-ketose-isomerase | Hydroxypyruvate <=> Tartronate semialdehyde | cytosol | 5.3.1.22 | MCZ6948565.1 | -
rxn01281_c0: (R)-Glycerate:NADP+ oxidoreductase | NADP + Glycerate <=> NADPH + H+ + Tartronate semialdehyde | cytosol | 1.1.1.60 | MCZ6948566.1 or MCZ6946751.1 | -
rxn00336_c0: isocitrate glyoxylate-lyase (succinate-forming) | Isocitrate <=> Succinate + Glyoxalate | cytosol | 4.1.3.1 | MCZ6947658.1 | -
rxn00512_c0: Glycolate:NAD+ oxidoreductase | NAD + Glycolate <=> NADH + Glyoxalate + H+ | cytosol | 1.1.1.26, 1.1.1.29, 1.1.99.14 | MCZ6949086.1 | -
rxn00010_c0: glyoxylate carboxy-lyase (dimerizing; tartronate-semialdehyde-forming) | 2 Glyoxalate + H+ => CO2 + Tartronate semialdehyde | cytosol | 4.1.1.47 | MCZ6948564.1 | -
rxn00328_c0: 4-hydroxy-2-oxoglutarate glyoxylate-lyase (pyruvate-forming) | 4-Hydroxy-2-oxoglutarate <=> Pyruvate + Glyoxalate | cytosol | 4.1.3.16, 4.1.3.42 | (MCZ6946549.1 or MCZ6945466.1) and MCZ6945466.1 | -
rxn00245_c0: (R,R)-tartrate hydro-lyase (oxaloacetate-forming) | Tartrate => H2O + Oxaloacetate | cytosol | 4.2.1.32 | MCZ6946688.1 or MCZ6946689.1 | -
rxn00979_c0: glycolaldehyde:NAD+ oxidoreductase | H2O + NAD + Glycolaldehyde => Glycolate + NADH + 2 H+ | cytosol | 1.2.1.21 | MCZ6949405.1 | -
rxn00333_c0: Glycolate:oxygen 2-oxidoreductase | O2 + Glycolate => H2O2 + Glyoxalate | cytosol | 1.1.3.15 | MCZ6946603.1 | -
rxn00006_c0: hydrogen-peroxide:hydrogen-peroxide oxidoreductase | 2 H2O + O2 => 2 H2O2 | cytosol | 1.11.1.21, 1.11.1.6 | MCZ6945342.1 or MCZ6947597.1 | -
rxn01395_c0: oxalyl-CoA carboxy-lyase (formyl-CoA-forming) | Oxalyl-CoA + H+ => Formyl-CoA + CO2 | cytosol | 4.1.1.8 | MCZ6945979.1 | -
rxn00691_c0: 10-Formyltetrahydrofolate amidohydrolase | H2O + 10-Formyltetrahydrofolate => Formate + H+ + Tetrahydrofolate | cytosol | 3.5.1.10 | MCZ6949265.1 | -
rxn00371_c0: Formate:NAD+ oxidoreductase | NAD + Formate => NADH + CO2 | cytosol | 1.17.1.9, 1.2.1.2 | MCZ6947540.1 or MCZ6945079.1 or MCZ6945080.1 or MCZ6945078.1 or MCZ6947538.1 or MCZ6947539.1 | -
rxn00980_c0: 2-Phosphoglycolate phosphohydrolase | 2-Phosphoglycolate + H2O => Phosphate + Glycolate | cytosol | 3.1.3.18 | MCZ6946982.1 | -

Genes: MCZ6948566.1, MCZ6946751.1, MCZ6947658.1, MCZ6946688.1, MCZ6946689.1, MCZ6948565.1, MCZ6949405.1, MCZ6949086.1, MCZ6945342.1, MCZ6947597.1, MCZ6948564.1, MCZ6945979.1, MCZ6946603.1, MCZ6946549.1, MCZ6945466.1, MCZ6949265.1, MCZ6947540.1, MCZ6945079.1, MCZ6945080.1, MCZ6945078.1, MCZ6947538.1, MCZ6947539.1, MCZ6946982.1